Indole alkaloid biosynthesis in Toxoplasma gondii ME49
Subsystem of model_Tgondii_diamond (BioSystemsUM/merlinv4_paper), a genome-scale metabolic model of Toxoplasma gondii ME49. It holds 8 reactions and 1 gene.

1. Strictosidine aglycone <=> Dialdehyde (R05844__in)
   Strictosidine aglycone <=> Dialdehyde  (inside)
   KEGG R05844

2. Dialdehyde + H+ <=> 4,21-Dehydrocorynantheine aldehyde + H2O (R05845__in)
   H+ + Dialdehyde <=> H2O + 4,21-Dehydrocorynantheine aldehyde  (inside)
   KEGG R05845

3. 4,21-Dehydrocorynantheine aldehyde <=> 4,21-Dehydrogeissoschizine (R05824__in)
   4,21-Dehydrocorynantheine aldehyde <=> 4,21-Dehydrogeissoschizine  (inside)
   KEGG R05824

4. 4,21-Dehydrogeissoschizine <=> Cathenamine (R05846__in)
   4,21-Dehydrogeissoschizine <=> Cathenamine  (inside)
   KEGG R05846

5. Chanoclavine-I aldehyde + H+ <=> 6,8-Dimethyl-6,7,8,9-tetradehydroergoline + H2O (R12094__in)
   H+ + Chanoclavine-I aldehyde <=> H2O + 6,8-Dimethyl-6,7,8,9-tetradehydroergoline  (inside)
   KEGG R12094

6. Dihydrochanoclavine-I aldehyde + H+ <=> 6,8-Dimethyl-6,7-didehydroergoline + H2O (R12091__in)
   H+ + Dihydrochanoclavine-I aldehyde <=> H2O + 6,8-Dimethyl-6,7-didehydroergoline  (inside)
   KEGG R12091

7. 16-Epivellosimine <=> Vellosimine (R05826__in)
   16-Epivellosimine <=> Vellosimine  (inside)
   KEGG R05826

8. 3-alpha(S)-Strictosidine + H2O <=> Tryptamine + Secologanin (R03738__in), EC 4.3.3.2
   H2O + 3-alpha(S)-Strictosidine <=> Tryptamine + Secologanin  (inside)
   Genes: TGME49_289580
   KEGG R03738